MIT1002_2OrMore_SEED_model (C-CoMP-STC/GEM-mit1002): Lipopolysaccharide biosynthesis
Organism: Alteromonas macleodii
12 reactions and 13 genes.
The model file names no subsystems; reactions are grouped by the subsystem or pathway that their identifiers have in BiGG, VMH, KEGG or MetaCyc, so a group may be only a fragment of its pathway.

- H2O + Phosphoenolpyruvate + D-Arabinose5-phosphate → Phosphate + 3-Deoxy-D-manno-octulosonate8-phosphate in the cytosol_0. phosphoenolpyruvate D arabinose 5 phosphate C 1 carboxyvinyltransferase phosphate hydrolysing 2 carboxy 2 oxoethyl forming (EC 2.5.1.55, 4.1.2.16), encoded by MIT1002_01518.
- H2O + 3-Deoxy-D-manno-octulosonate8-phosphate → Phosphate + KDO in the cytosol_0. 3-Deoxy-D-manno-octulosonate-8-phosphate 8-phosphohydrolase (EC 3.1.3.45), encoded by MIT1002_00831.
- CTP + KDO → PPi + H+ + CMP-KDO in the cytosol_0. CTP:3-deoxy-D-manno-octulosonate cytidylyltransferase (EC 2.7.7.38), encoded by MIT1002_01930.
- CMP-KDO + Lipid IV(A) ⇌ CMP + H+ + KDO-lipid IV(A) in the cytosol_0. CMP 3 deoxy D manno oct 2 ulosonate lipid IVA 3 deoxy D manno oct 2 ulosonate transferase (EC 2.4.99.12), encoded by MIT1002_00395.
- ATP + KDO-lipid IV(A) → ADP + H+ + 4-O-Phospho-alpha-Kdo-(2->6)-lipid IVA in the cytosol_0. ATP KDO lipid IVA 3 deoxy alpha D manno oct 2 ulopyranose 4 phosphotransferase (EC 2.7.1.166), encoded by MIT1002_00059.
- kdo2-lipid iva + Dodecanoyl-ACP → Lauroyl-KDO2-lipid IV(A) + ACP in the cytosol_0. Endotoxin Synthesis (lauroyl transferase) (EC 2.3.1.-, 2.3.1.241), encoded by MIT1002_02881.
- UDP-N-acetylglucosamine + H+ + HMA → UDP-3-O-(beta-hydroxymyristoyl)-N-acetylglucosamine + ACP in the cytosol_0. 3 Hydroxytetradecanoly acyl carrier protein UDP N acetyl glucosamine 3 O 3 hydroxytetradecanoyltransferase (EC 2.3.1.129), encoded by MIT1002_01015.
- H2O + UDP-3-O-(beta-hydroxymyristoyl)-N-acetylglucosamine ⇌ Acetate + UDP-3-O-(beta-hydroxymyristoyl)-D-glucosamine in the cytosol_0. UDP 3 O 3R 3 hydroxymyristoyl N acetylglucosamine amidohydrolase (EC 3.5.1.108), encoded by MIT1002_03019.
- UDP-3-O-(beta-hydroxymyristoyl)-D-glucosamine + HMA → UDP-2,3-bis(3-hydroxytetradecanoyl)glucosamine + ACP in the cytosol_0. 3R 3 hydroxymyristoyl acyl carrier protein UDP 3 O 3R 3 hydroxymyristoyl alpha D glucosamine N acetyltransferase (EC 2.3.1.191), encoded by MIT1002_02703.
- UDP-2,3-bis(3-hydroxytetradecanoyl)glucosamine + Lipid X ⇌ UDP + Lipid A disaccharide in the cytosol_0. UDP 2 3 bis3 hydroxytetradecanoylglucosamine 2 3 bis 3 hydroxytetradecanoyl alpha D glucosaminyl 1 phosphate 2 3 bis3 hydroxytetradecanoyl glucosaminyltransferase (EC 2.4.1.182), encoded by MIT1002_01016.
- ATP + Lipid A disaccharide → ADP + H+ + Lipid IV(A) in the cytosol_0. ATP 2 3 2 3 tetrakis3 hydroxytetradecanoyl D glucosaminyl beta D 1 6 glucosaminyl alpha phosphate 4 O phosphotransferase (EC 2.7.1.130), encoded by MIT1002_01928.
- H2O + UDP-2,3-bis(3-hydroxytetradecanoyl)glucosamine → 2 H+ + UMP + Lipid X in the cytosol_0. UDP 2 3 bis3R 3 hydroxymyristoyl alpha D glucosamine 2 3 bis3R 3 hydroxymyristoyl beta D glucosaminyl 1 phosphate phosphohydrolase (EC 3.6.1.54), encoded by MIT1002_02751 or MIT1002_02502.